Lactobacillus plantarum strain Nizo2831 (Tjmoutinho/Lactobacillus): Taurine and hypotaurine metabolism
Organism: Lactiplantibacillus plantarum
3 reactions and 6 genes.
The model file names no subsystems; reactions are grouped by the subsystem or pathway that their identifiers have in BiGG, VMH, KEGG or MetaCyc, so a group may be only a fragment of its pathway.

1. ATP:acetate phosphotransferase, EC 2.7.2.1, 2.7.2.15
   ATP + Acetate <-> ADP + Acetylphosphate  (cytosol)
   Genes: 1590_._217_._peg_._1384 or 1590_._217_._peg_._2336 or 1590_._217_._peg_._2649

2. acetyl-CoA:phosphate acetyltransferase, EC 2.3.1.8
   Phosphate + Acetyl-CoA <-> CoA + Acetylphosphate  (cytosol)
   Genes: 1590_._217_._peg_._971

3. L-arginine:taurine amidinotransferase, EC 2.1.4.1
   L-Arginine + Taurine <-> Ornithine + Taurocyamine  (cytosol)
   Genes: 1590_._217_._peg_._1151 or 1590_._217_._peg_._2006

Genes: 1590_._217_._peg_._1384, 1590_._217_._peg_._2336, 1590_._217_._peg_._2649, 1590_._217_._peg_._1151, 1590_._217_._peg_._2006, 1590_._217_._peg_._971